Cardiolipin Biosynthesis CL(12:0/16:1(11Z)/18:1(9Z)/18:1(11Z)) (SMP0006559, PW007357)

Organism: Saccharomyces cerevisiae
Category: Metabolic

Summary
The biosynthesis of cardiolipin (CL) begins in the endoplasmic reticulum. Glycerone phosphate interacts with an NADPH resulting in the release of NADP and glycerol 3-phosphate. Glycerol 3-phosphate reacts with glycerol-3-phosphate O-acyltransferase resulting in the release of 1-acyl-sn-glycerol 3-phosphate (lysophosphatidic acid or LysoPA). The resulting compound reacts with an acyl-CoA via lysophosphatidate acyltransferase, resulting in the release of a phosphatidic acid (PA or 1,2-diacyl-sn-glycerol 3-phosphate). Phosphatidic acid is transported to the mitochondrial outer membrane. Once in, it gets transported into the mitochondrial inner membrane. The phosphatidic acid reacts with cytidine triphosphate through a phosphatidate cytidyltransferase resulting in the release of a CDP-diacylglycerol (CDP-DG). The resulting compound reacts with a glycerol 3-phosphate through a CDP-diacylglycerol-glycerol-3-phosphate 3-phosphatidyltransferase resulting in the release of cytidine monophosphate and phosphatidylglycerophosphate (PGP). PGP reacts with phosphatidylglycerophosphatase GEP4 resulting in the release of phosphatidylglycerol (PG). PG reacts with a CDP-DG through a cardiolipin synthase resulting in the release of CL and cytidine monophosphate. Cardiolipin remodelling begins with the removal of an acyl chain to form 1-monolysocardiolipin (1-MLCL) via the lipase Cld1p. This is followed by the enzyme Taz1p transferring an acyl chain from a phospholipid (e.g. phosphatidylcholine) to reform cardiolipin.

Proteins
Glycerol-3-phosphate O-acyltransferase 2 (GPT2, P36148); Glycerol-3-phosphate O-acyltransferase 1 (SCT1, P32784); acyl-CoA:lyso-phospholipid acyltransferase (ALE1, Q08548); Probable 1-acyl-sn-glycerol-3-phosphate acyltransferase (SLC1, P33333); Lipase 4 (TGL4, P36165); Lysophosphatidic acid:oleoyl-CoA acyltransferase 1 (LOA1, Q06508); Lipase 5 (TGL5, Q12043); CDP-diacylglycerol--glycerol-3-phosphate 3-phosphatidyltransferase (PGS1, P25578); Phosphatidate cytidylyltransferase, mitochondrial (TAM41, P53230); Phosphatidylglycerophosphatase GEP4, mitochondrial (GEP4, P38812); Protein UPS1, mitochondrial (UPS1, Q05776); Mitochondrial distribution and morphology protein 34 (MDM34, P53083); Phosphatidate cytidylyltransferase (CDS1, P38221); Mitochondrial distribution and morphology protein 35 (MDM35, O60200); Maintenance of mitochondrial morphology protein 1 (MMM1, P41800); Mitochondrial distribution and morphology protein 10 (MDM10, P18409); Mitochondrial distribution and morphology protein 12 (MDM12, Q92328); Cardiolipin synthase (CMP-forming) (CRD1, Q07560); lipase Cldp1 (CENPK1137D_3078, N1P9W4); transacylase Taz1p (CENPK1137D_1833, N1NWI7)

Metabolites
(2E)-Hexadecenoyl-CoA; 1-MLCL(0:0/16:0/16:0/16:0); 1-palmitoylglycerol 3-phosphate; 2-MLCL(16:0/16:0/16:0/0:0); CDP-DG(12:0/16:1(11Z)); CDP-DG(18:1(9Z)/18:1(11Z)); CL(12:0/16:1(11Z)/18:1(9Z)/18:1(11Z)); Coenzyme A; Cytidine monophosphate; Cytidine triphosphate; Glycerol 3-phosphate; Glycerone phosphate; Hydrogen Ion; NADP; NADPH; PA(12:0/16:1(11Z)); PG(16:0/16:0); PGP(16:0/16:0); Palmityl-CoA; Phosphate; Pyrophosphate; Water

Reactions
1. Hydrogen Ion + Glycerone phosphate + NADPH => NADP + Glycerol 3-phosphate
2. (2E)-Hexadecenoyl-CoA + Glycerol 3-phosphate => Coenzyme A + 1-palmitoylglycerol 3-phosphate; enzyme: Glycerol-3-phosphate O-acyltransferase (GPT2, SCT1)
3. Palmityl-CoA + 1-palmitoylglycerol 3-phosphate => Coenzyme A + PA(12:0/16:1(11Z)); enzyme: oleoyl-CoA: lysophosphatidate acyltransferase (LOA1, ALE1, TGL4, SLC1, TGL5)
4. Transport: PA(12:0/16:1(11Z)) [Mitochondrial Outer Membrane] => PA(12:0/16:1(11Z)) [Inner Membrane]; transporter: Ups1/Mdm35p heterodimer (UPS1, MDM35)
5. Transport: PA(12:0/16:1(11Z)) [Endoplasmic Reticulum] => PA(12:0/16:1(11Z)) [Mitochondrial Outer Membrane]; transporter: ERMES COMPLEX (MMM1, MDM12, MDM10, MDM34)
6. Cytidine triphosphate + Hydrogen Ion + PA(12:0/16:1(11Z)) => Pyrophosphate + CDP-DG(12:0/16:1(11Z)); enzyme: Phosphatidate cytidylyltransferase (CDS1, TAM41); EC 2.7.7.41
7. Glycerol 3-phosphate + CDP-DG(12:0/16:1(11Z)) => Cytidine monophosphate + PGP(16:0/16:0) + Hydrogen Ion; enzyme: CDP-diacylglycerol--glycerol-3-phosphate 3-phosphatidyltransferase (PGS1); EC 2.7.8.5
8. Water + PGP(16:0/16:0) => PG(16:0/16:0) + Phosphate; enzyme: Phosphatidylglycerophosphatase GEP4, mitochondrial (GEP4); EC 3.1.3.27
9. CDP-DG(18:1(9Z)/18:1(11Z)) + PG(16:0/16:0) => Cytidine monophosphate + Hydrogen Ion + CL(12:0/16:1(11Z)/18:1(9Z)/18:1(11Z)); enzyme: Cardiolipin synthase (CMP-forming) (CRD1); EC 2.7.8.41
10. CL(12:0/16:1(11Z)/18:1(9Z)/18:1(11Z)) => CL(12:0/16:1(11Z)/18:1(9Z)/18:1(11Z)) (the change is not specified)
11. CL(12:0/16:1(11Z)/18:1(9Z)/18:1(11Z)) => 1-MLCL(0:0/16:0/16:0/16:0); enzyme: lipase Cldp1 (CENPK1137D_3078)
12. 1-MLCL(0:0/16:0/16:0/16:0) => 2-MLCL(16:0/16:0/16:0/0:0)
13. 2-MLCL(16:0/16:0/16:0/0:0) => 2-MLCL(16:0/16:0/16:0/0:0) (the change is not specified)
14. 2-MLCL(16:0/16:0/16:0/0:0) => CL(12:0/16:1(11Z)/18:1(9Z)/18:1(11Z)); enzyme: transacylase Taz1p (CENPK1137D_1833)